NP_bin_25_pep (JianfengLiu1/Biohydrogen_GEMs_iMeta): Heavy Metal Tolerance
Organism: an organism or community that the file does not name
4 reactions and 1 gene.
The model file names no subsystems; reactions are grouped by the subsystem or pathway that their identifiers have in BiGG, VMH, KEGG or MetaCyc, so a group may be only a fragment of its pathway.

reaction | equation | compartment | EC | gene rule | PMID
Cadmium  Cd2  transport out via proton antiport  cytosolexternal | Cadmium [cytosol] + H+ [periplasm] => Cadmium [extracellular space] + H+ [cytosol] | several | - | NP_bin_25_GM000967 | -
Cadmium  Cd2  transport out via proton antiport  periplasmexternal | Cadmium [periplasm] + H+ [periplasm] => Cadmium [extracellular space] + H+ [cytosol] | several | - | NP_bin_25_GM000967 | -
Zinc  Zn2  transport out via proton antiport  cytosolexternal | H+ [periplasm] + Zinc [cytosol] => H+ [cytosol] + Zinc [extracellular space] | several | - | NP_bin_25_GM000967 | -
Zinc  Zn2  transport out via proton antiport  periplasmexternal | H+ [periplasm] + Zinc [periplasm] => H+ [cytosol] + Zinc [extracellular space] | several | - | NP_bin_25_GM000967 | -